Citrate cycle (TCA cycle) in Shewanella oneidensis
Subsystem of Shewanella_oneidensis_MR-1_SEED_model (cdanielmachado/carveme_paper), a genome-scale metabolic model of Shewanella oneidensis. It holds 12 reactions and 11 genes.
The model file names no subsystems; reactions are grouped by the subsystem or pathway that their identifiers have in BiGG, VMH, KEGG or MetaCyc, so a group may be only a fragment of its pathway.

1. (S)-malate:NAD+ oxidoreductase, EC 1.1.1.299, 1.1.1.37
   NAD + L-Malate <=> NADH + Oxaloacetate + H+  (cytosol_0)
   Genes: SO0770 or SO0770

2. acetyl CoA oxaloacetate C acetyltransferase thioester hydrolysing, EC 2.3.3.1, 2.3.3.16, 2.3.3.3
   H2O + Acetyl-CoA + Oxaloacetate => CoA + H+ + Citrate  (cytosol_0)
   Genes: SO1926 or SO4236

3. citrate hydro lyase cis aconitate forming, EC 4.2.1.3, 4.2.1.4
   Citrate <=> H2O + cis-Aconitate  (cytosol_0)
   Genes: SO0432 or (unknown gene and SO0432)

4. isocitrate hydro lyase cis aconitate forming, EC 4.2.1.3
   Isocitrate <=> H2O + cis-Aconitate  (cytosol_0)
   Genes: SO0432 or (SO0432 and unknown gene)

5. Succinate:CoA ligase (ADP-forming), EC 6.2.1.5
   ATP + CoA + Succinate <=> ADP + Phosphate + Succinyl-CoA  (cytosol_0)
   Genes: SO1933 and SO1932

6. succinyl-CoA:enzyme N6-(dihydrolipoyl)lysine S-succinyltransferase, EC 2.3.1.61
   Succinyl-CoA + Dihydrolipoamide <=> CoA + S-Succinyldihydrolipoamide  (cytosol_0)
   Genes: SO1931

7. 3-Carboxy-1-hydroxypropyl-ThPP:lipoamde, EC 1.2.4.2
   Lipoamide + 3-Carboxy-1-hydroxypropyl-ThPP <=> TPP + S-Succinyldihydrolipoamide  (cytosol_0)
   Genes: SO1930

8. 2-Oxoglutarate:Thiamin diphosphate 2-oxidoreductase(decarboxylating, EC 1.2.4.2
   2-Oxoglutarate + TPP + H+ => CO2 + 3-Carboxy-1-hydroxypropyl-ThPP  (cytosol_0)
   Genes: SO1930

9. Isocitrate:NAD+ oxidoreductase (decarboxylating), EC 1.1.1.286, 1.1.1.41
   NAD + Isocitrate => NADH + CO2 + 2-Oxoglutarate  (cytosol_0)
   Genes: SO1538

10. S malate hydro lyase fumarate forming, EC 4.2.1.2
   L-Malate <=> H2O + Fumarate  (cytosol_0)
   Genes: SO2222

11. Isocitrate:NADP+ oxidoreductase (decarboxylating), EC 1.1.1.42
   NADP + Isocitrate <=> NADPH + H+ + Oxalosuccinate  (cytosol_0)
   Genes: SO2629

12. oxalosuccinate carboxy lyase 2 oxoglutarate forming, EC 1.1.1.42, 4.1.1.-
   H+ + Oxalosuccinate => CO2 + 2-Oxoglutarate  (cytosol_0)
   Genes: SO2629

Genes: SO2629, SO1930, SO1931, SO0770, SO1933, SO1932, SO1538, SO2222, SO0432, SO1926, SO4236